A KEGG organism pathway
Organism: Pseudomonas frederiksbergensis (Prokaryotes > Bacteria > other Gammaproteobacteria > Pseudomonas)
Genes are placed on KEGG's reference pathway by orthology. The organism may not use every step.

Reaction sequence 1
(1) Catechol => 2-Hydroxymuconate semialdehyde. Catechol + Oxygen <=> 2-Hydroxymuconate semialdehyde (R00816, EC 1.13.11.2). Catalysed by catechol 2,3-dioxygenase: PFAS1_28790.
(2) 2-Hydroxymuconate semialdehyde => 2-Hydroxymuconate. 2-Hydroxymuconate semialdehyde + NAD+ + H2O <=> 2-Hydroxymuconate + NADH + H+ (R02762, EC 1.2.1.85). Catalysed by aminomuconate-semialdehyde/2-hydroxymuconate-6-semialdehyde dehydrogenase: PFAS1_28785.
(3) 2-Hydroxymuconate <=> gamma-Oxalocrotonate (R03966, EC 5.3.2.6). Catalysed by 4-oxalocrotonate tautomerase: PFAS1_09710, PFAS1_28755.
(4) gamma-Oxalocrotonate => 2-Hydroxy-2,4-pentadienoate. gamma-Oxalocrotonate <=> 2-Hydroxy-2,4-pentadienoate + CO2 (R02602, EC 4.1.1.77). Catalysed by 2-oxo-3-hexenedioate decarboxylase: PFAS1_28760.
- Alternative to steps 2-4: 2-Hydroxymuconate semialdehyde => 2-Hydroxy-2,4-pentadienoate. 2-Hydroxy-2,4-pentadienoate + Formate <=> 2-Hydroxymuconate semialdehyde + H2O (R02604, EC 3.7.1.9). Catalysed by 2-hydroxymuconate-semialdehyde hydrolase: PFAS1_28780.
(5) 2-Hydroxy-2,4-pentadienoate => 4-Hydroxy-2-oxopentanoate. 2-Hydroxy-2,4-pentadienoate + H2O <=> 4-Hydroxy-2-oxopentanoate (R02601, EC 4.2.1.80). Catalysed by 2-oxopent-4-enoate/cis-2-oxohex-4-enoate hydratase: PFAS1_28775.
(6) 4-Hydroxy-2-oxopentanoate => Pyruvate + Acetaldehyde. Acetaldehyde + Pyruvate <=> 4-Hydroxy-2-oxopentanoate (R00750, EC 4.1.3.39). Catalysed by 4-hydroxy-2-oxovalerate/4-hydroxy-2-oxohexanoate aldolase: PFAS1_28765.
(7) Acetaldehyde => Acetyl-CoA. Acetaldehyde + CoA + NAD+ <=> Acetyl-CoA + NADH + H+ (R00228, EC 1.2.1.10). Catalysed by acetaldehyde/propanal dehydrogenase: PFAS1_28770.
(8) New starting compound: 4-Methylcatechol => 2-Hydroxy-5-methyl-cis,cis-muconic semialdehyde. 4-Methylcatechol + Oxygen <=> 2-Hydroxy-5-methyl-cis,cis-muconic semialdehyde (R05295, EC 1.13.11.2). Catalysed by catechol 2,3-dioxygenase: PFAS1_28790.
(9) 2-Hydroxy-5-methyl-cis,cis-muconic semialdehyde => 2-Hydroxy-5-methyl-cis,cis-muconate. 2-Hydroxy-5-methyl-cis,cis-muconic semialdehyde + NAD+ + H2O <=> 2-Hydroxy-5-methyl-cis,cis-muconate + NADH + H+ (R05353, EC 1.2.1.85). Catalysed by aminomuconate-semialdehyde/2-hydroxymuconate-6-semialdehyde dehydrogenase: PFAS1_28785.
(10) 2-Hydroxy-5-methyl-cis,cis-muconate <=> 2-Oxo-5-methyl-cis-muconate (R05389, EC 5.3.2.6). Catalysed by 4-oxalocrotonate tautomerase: PFAS1_09710, PFAS1_28755.
(11) 2-Oxo-5-methyl-cis-muconate => 2-Hydroxy-cis-hex-2,4-dienoate. 2-Oxo-5-methyl-cis-muconate <=> 2-Hydroxy-cis-hex-2,4-dienoate + CO2 (R05374, EC 4.1.1.77). Catalysed by 2-oxo-3-hexenedioate decarboxylase: PFAS1_28760.
- Alternative to steps 9-11: 2-Hydroxy-5-methyl-cis,cis-muconic semialdehyde => 2-Hydroxy-cis-hex-2,4-dienoate. 2-Hydroxy-5-methyl-cis,cis-muconic semialdehyde + H2O <=> Formate + 2-Hydroxy-cis-hex-2,4-dienoate (R05865, EC 3.7.1.9). Catalysed by 2-hydroxymuconate-semialdehyde hydrolase: PFAS1_28780.
(12) 2-Hydroxy-cis-hex-2,4-dienoate => 4-Hydroxy-2-oxohexanoic acid. 2-Hydroxy-cis-hex-2,4-dienoate + H2O <=> 4-Hydroxy-2-oxohexanoic acid (R05864, EC 4.2.1.132). Catalysed by 2-oxopent-4-enoate/cis-2-oxohex-4-enoate hydratase: PFAS1_28775.
(13) 4-Hydroxy-2-oxohexanoic acid => Pyruvate + Propanal. Propanal + Pyruvate <=> 4-Hydroxy-2-oxohexanoic acid (R05298, EC 4.1.3.43). Catalysed by 4-hydroxy-2-oxovalerate/4-hydroxy-2-oxohexanoate aldolase: PFAS1_28765.
(14) Propanal => Propanoyl-CoA. Propanal + NAD+ + CoA <=> Propanoyl-CoA + NADH + H+ (R09097, EC 1.2.1.87). Catalysed by acetaldehyde/propanal dehydrogenase: PFAS1_28770.

Reaction sequence 2
(1) Benzoate => (1R,6S)-1,6-Dihydroxycyclohexa-2,4-diene-1-carboxylate. Benzoate + NADH + H+ + Oxygen <=> (1R,6S)-1,6-Dihydroxycyclohexa-2,4-diene-1-carboxylate + NAD+ (R05621, EC 1.14.12.10). Catalysed by benzoate/toluate 1,2-dioxygenase subunit alpha: PFAS1_22845; benzoate/toluate 1,2-dioxygenase subunit beta: PFAS1_22850; benzoate/toluate 1,2-dioxygenase reductase component: PFAS1_22855.
(2) (1R,6S)-1,6-Dihydroxycyclohexa-2,4-diene-1-carboxylate => Catechol. (1R,6S)-1,6-Dihydroxycyclohexa-2,4-diene-1-carboxylate + NAD+ <=> Catechol + NADH + CO2 + H+ (R00813, EC 1.3.1.25). Catalysed by dihydroxycyclohexadiene carboxylate dehydrogenase: benD (PFAS1_22860).
(3) New starting compound: Toluate => cis-1,2-Dihydroxy-4-methylcyclohexa-3,5-diene-1-carboxylate. Toluate + Oxygen + NADH + H+ <=> cis-1,2-Dihydroxy-4-methylcyclohexa-3,5-diene-1-carboxylate + NAD+ (R05290, EC 1.14.12.-). Catalysed by benzoate/toluate 1,2-dioxygenase subunit alpha: PFAS1_22845; benzoate/toluate 1,2-dioxygenase subunit beta: PFAS1_22850; benzoate/toluate 1,2-dioxygenase reductase component: PFAS1_22855.
(4) cis-1,2-Dihydroxy-4-methylcyclohexa-3,5-diene-1-carboxylate => 4-Methylcatechol. cis-1,2-Dihydroxy-4-methylcyclohexa-3,5-diene-1-carboxylate + NAD+ <=> 4-Methylcatechol + CO2 + NADH + H+ (R05292, EC 1.3.1.67). Catalysed by dihydroxycyclohexadiene carboxylate dehydrogenase: benD.
(5) New starting compound: o-Toluate => 1,2-Dihydroxy-6-methylcyclohexa-3,5-dienecarboxylate. o-Toluate + Oxygen + NADH + H+ <=> 1,2-Dihydroxy-6-methylcyclohexa-3,5-dienecarboxylate + NAD+ (R05428, EC 1.14.12.-). Catalysed by benzoate/toluate 1,2-dioxygenase subunit alpha: PFAS1_22845; benzoate/toluate 1,2-dioxygenase subunit beta: PFAS1_22850; benzoate/toluate 1,2-dioxygenase reductase component: PFAS1_22855.
(6) 1,2-Dihydroxy-6-methylcyclohexa-3,5-dienecarboxylate => 2,3-Dihydroxytoluene. 1,2-Dihydroxy-6-methylcyclohexa-3,5-dienecarboxylate + NAD+ <=> 2,3-Dihydroxytoluene + NADH + CO2 + H+ (R05314, EC 1.3.1.68). Catalysed by dihydroxycyclohexadiene carboxylate dehydrogenase: benD.
(7) New starting compound: m-Methylbenzoate => 1,6-Dihydroxy-5-methylcyclohexa-2,4-dienecarboxylate. m-Methylbenzoate + NADH + Oxygen + H+ <=> 1,6-Dihydroxy-5-methylcyclohexa-2,4-dienecarboxylate + NAD+ (R05665, EC 1.14.12.-). Catalysed by benzoate/toluate 1,2-dioxygenase subunit alpha: PFAS1_22845; benzoate/toluate 1,2-dioxygenase subunit beta: PFAS1_22850; benzoate/toluate 1,2-dioxygenase reductase component: PFAS1_22855.
(8) 1,6-Dihydroxy-5-methylcyclohexa-2,4-dienecarboxylate => 2,3-Dihydroxytoluene. 1,6-Dihydroxy-5-methylcyclohexa-2,4-dienecarboxylate + NAD+ <=> 2,3-Dihydroxytoluene + CO2 + NADH + H+ (R05309, EC 1.3.1.-). Catalysed by dihydroxycyclohexadiene carboxylate dehydrogenase: benD.

Reaction sequence 3
(1) Catechol => cis,cis-Muconate. Catechol + Oxygen <=> cis,cis-Muconate (R00817, EC 1.13.11.1). Catalysed by catechol 1,2-dioxygenase: PFAS1_22835.
(2) cis,cis-Muconate <=> (S)-5-Oxo-2,5-dihydrofuran-2-acetate (R06989, EC 5.5.1.1). Catalysed by muconate cycloisomerase: PFAS1_22825.
(3) (S)-5-Oxo-2,5-dihydrofuran-2-acetate <=> 2-Oxo-2,3-dihydrofuran-5-acetate (R06990, EC 5.3.3.4). Catalysed by muconolactone D-isomerase: PFAS1_22830.
(4) 2-Oxo-2,3-dihydrofuran-5-acetate => 3-Oxoadipate. 2-Oxo-2,3-dihydrofuran-5-acetate + H2O <=> 3-Oxoadipate (R02991, EC 3.1.1.24). Catalysed by 3-oxoadipate enol-lactonase: PFAS1_18050.

Reaction sequence 4 (genes listed for only part of it)
(1) Naphthalene => cis-1,2-Dihydronaphthalene-1,2-diol. Naphthalene + Oxygen + NADH + H+ <=> cis-1,2-Dihydronaphthalene-1,2-diol + NAD+ (R02968, EC 1.14.12.12). Catalysed by naphthalene 1,2-dioxygenase ferredoxin component: PFAS1_28605; naphthalene 1,2-dioxygenase subunit alpha: PFAS1_28610; naphthalene 1,2-dioxygenase subunit beta: PFAS1_28615; naphthalene 1,2-dioxygenase ferredoxin reductase component: PFAS1_28600.
(2) cis-1,2-Dihydronaphthalene-1,2-diol => Naphthalene-1,2-diol. cis-1,2-Dihydronaphthalene-1,2-diol + NAD+ <=> Naphthalene-1,2-diol + NADH + H+ (R04115, EC 1.3.1.29). Catalysed by cis-1,2-dihydro-1,2-dihydroxynaphthalene/dibenzothiophene dihydrodiol dehydrogenase: PFAS1_28620.
(3) Naphthalene-1,2-diol => 2-Hydroxychromene-2-carboxylate. Naphthalene-1,2-diol + Oxygen <=> 2-Hydroxychromene-2-carboxylate (R04117, EC 1.13.11.56). Catalysed by 1,2-dihydroxynaphthalene dioxygenase: PFAS1_28630.
(4) 2-Hydroxychromene-2-carboxylate => trans-o-Hydroxybenzylidenepyruvate. Reaction R05137. No gene is listed for this step.
(5) trans-o-Hydroxybenzylidenepyruvate => Salicylaldehyde. Salicylaldehyde + Pyruvate <=> trans-o-Hydroxybenzylidenepyruvate + H2O (R05136, EC 4.1.2.45). Catalysed by trans-o-hydroxybenzylidenepyruvate hydratase-aldolase: PFAS1_28640.
(6) Salicylaldehyde => Salicylate. Salicylaldehyde + NAD+ + H2O <=> Salicylate + NADH + H+ (R02941, EC 1.2.1.65). Catalysed by salicylaldehyde dehydrogenase: PFAS1_28625.

Further reactions
- trans-Cinnamate => cis-3-(3-Carboxyethenyl)-3,5-cyclohexadiene-1,2-diol. trans-Cinnamate + Oxygen + NADH + H+ <=> cis-3-(3-Carboxyethenyl)-3,5-cyclohexadiene-1,2-diol + NAD+ (R06783, EC 1.14.12.19). Catalysed by 3-phenylpropionate/trans-cinnamate dioxygenase ferredoxin component: PFAS1_22985.
- trans-3-Hydroxycinnamate => trans-2,3-Dihydroxycinnamate. trans-3-Hydroxycinnamate + Oxygen + NADH + H+ <=> trans-2,3-Dihydroxycinnamate + H2O + NAD+ (R06787, EC 1.14.13.127). Catalysed by 3-(3-hydroxy-phenyl)propionate hydroxylase: PFAS1_24645.
- 5-Carboxymethyl-2-hydroxymuconate <=> 5-Carboxy-2-oxohept-3-enedioate (R04379, EC 5.3.3.10). Catalysed by 5-carboxymethyl-2-hydroxymuconate isomerase: PFAS1_18570.
- 4-Methylcatechol => 3-Methyl-cis,cis-hexadienedioate. 4-Methylcatechol + Oxygen <=> 3-Methyl-cis,cis-hexadienedioate (R05299, EC 1.13.11.1). Catalysed by catechol 1,2-dioxygenase: PFAS1_22835.
- 3-Methyl-cis,cis-hexadienedioate <=> 3-Methylmuconolactone (R09229, EC 5.5.1.1). Catalysed by muconate cycloisomerase: PFAS1_22825.
- Toluate => cis-1,2-Dihydroxy-4-methylcyclohexa-3,5-diene-1-carboxylate. Toluate + Oxygen + NADPH + H+ <=> cis-1,2-Dihydroxy-4-methylcyclohexa-3,5-diene-1-carboxylate + NADP+ (R05291, EC 1.14.12.-). Catalysed by benzoate/toluate 1,2-dioxygenase subunit alpha: PFAS1_22845; benzoate/toluate 1,2-dioxygenase subunit beta: PFAS1_22850; benzoate/toluate 1,2-dioxygenase reductase component: PFAS1_22855.
- cis-1,2-Dihydroxy-4-methylcyclohexa-3,5-diene-1-carboxylate => 4-Methylcatechol. cis-1,2-Dihydroxy-4-methylcyclohexa-3,5-diene-1-carboxylate + NADP+ <=> 4-Methylcatechol + CO2 + NADPH + H+ (R05293, EC 1.3.1.67). Catalysed by dihydroxycyclohexadiene carboxylate dehydrogenase: benD.
- 3,4-Dihydroxybenzoate => 3-Carboxy-cis,cis-muconate. 3,4-Dihydroxybenzoate + Oxygen <=> 3-Carboxy-cis,cis-muconate (R01631, EC 1.13.11.3). Catalysed by protocatechuate 3,4-dioxygenase, alpha subunit: PFAS1_18030; protocatechuate 3,4-dioxygenase, beta subunit: PFAS1_18025.
- 3-Carboxy-cis,cis-muconate => 2-Carboxy-2,5-dihydro-5-oxofuran-2-acetate. 2-Carboxy-2,5-dihydro-5-oxofuran-2-acetate <=> 3-Carboxy-cis,cis-muconate (R03307, EC 5.5.1.2). Catalysed by 3-carboxy-cis,cis-muconate cycloisomerase: PFAS1_18045.
- 2-Carboxy-2,5-dihydro-5-oxofuran-2-acetate => 2-Oxo-2,3-dihydrofuran-5-acetate. 2-Carboxy-2,5-dihydro-5-oxofuran-2-acetate <=> 2-Oxo-2,3-dihydrofuran-5-acetate + CO2 (R03470, EC 4.1.1.44). Catalysed by 4-carboxymuconolactone decarboxylase: PFAS1_07005, PFAS1_18055, PFAS1_24465.
- 4-Hydroxybenzoate => 3,4-Dihydroxybenzoate. 4-Hydroxybenzoate + Oxygen + NADPH + H+ <=> 3,4-Dihydroxybenzoate + NADP+ + H2O (R01298, EC 1.14.13.2). Catalysed by p-hydroxybenzoate 3-monooxygenase: PFAS1_05320.
- Benzoate => (1R,6S)-1,6-Dihydroxycyclohexa-2,4-diene-1-carboxylate. Benzoate + NADPH + H+ + Oxygen <=> (1R,6S)-1,6-Dihydroxycyclohexa-2,4-diene-1-carboxylate + NADP+ (R05622, EC 1.14.12.10). Catalysed by benzoate/toluate 1,2-dioxygenase subunit alpha: PFAS1_22845; benzoate/toluate 1,2-dioxygenase subunit beta: PFAS1_22850; benzoate/toluate 1,2-dioxygenase reductase component: PFAS1_22855.
- 2,3-Dihydroxytoluene => 2-Hydroxy-6-keto-2,4-heptadienoate. 2,3-Dihydroxytoluene + Oxygen <=> 2-Hydroxy-6-keto-2,4-heptadienoate (R04089, EC 1.13.11.2). Catalysed by catechol 2,3-dioxygenase: PFAS1_28790.
- Salicylate => Catechol. Salicylate + Oxygen + NADH + H+ <=> Catechol + CO2 + NAD+ + H2O (R00818, EC 1.14.13.1). Catalysed by salicylate hydroxylase: PFAS1_28805.
- Phenol => 4-Hydroxybenzoate. 4-Hydroxybenzoate <=> Phenol + CO2 (R01238, EC 4.1.1.61). Catalysed by flavin prenyltransferase: PFAS1_14810.
- 3-Vinylcatechol => 2-Hydroxy-6-oxoocta-2,4,7-trienoate. 3-Vinylcatechol + Oxygen <=> 2-Hydroxy-6-oxoocta-2,4,7-trienoate (R05404, EC 1.13.11.2). Catalysed by catechol 2,3-dioxygenase: PFAS1_28790.
- 2-Hydroxy-6-oxoocta-2,4,7-trienoate => Acrylic acid + 2-Hydroxy-2,4-pentadienoate. 2-Hydroxy-6-oxoocta-2,4,7-trienoate + H2O <=> 2-Hydroxy-2,4-pentadienoate + Acrylic acid (R05362, EC 3.7.1.9). Catalysed by 2-hydroxymuconate-semialdehyde hydrolase: PFAS1_28780.
- 1-Hydroxy-2-naphthoate => Naphthalene-1,2-diol. 1-Hydroxy-2-naphthoate + NADH + H+ + Oxygen <=> Naphthalene-1,2-diol + CO2 + NAD+ + H2O (R05632, EC 1.14.13.1). Catalysed by salicylate hydroxylase: PFAS1_28805.
- 3-(3-Hydroxyphenyl)propanoic acid => 3-(2,3-Dihydroxyphenyl)propanoate. 3-(3-Hydroxyphenyl)propanoic acid + Oxygen + NADH + H+ <=> 3-(2,3-Dihydroxyphenyl)propanoate + H2O + NAD+ (R06786, EC 1.14.13.127). Catalysed by 3-(3-hydroxy-phenyl)propionate hydroxylase: PFAS1_24645.
- Phenylpropanoate => cis-3-(Carboxy-ethyl)-3,5-cyclo-hexadiene-1,2-diol. Phenylpropanoate + Oxygen + NADH + H+ <=> cis-3-(Carboxy-ethyl)-3,5-cyclo-hexadiene-1,2-diol + NAD+ (R06782, EC 1.14.12.19). Catalysed by 3-phenylpropionate/trans-cinnamate dioxygenase ferredoxin component: PFAS1_22985.
- 1-Methylnaphthalene => cis-1,2-Dihydroxy-1,2-dihydro-8-methylnaphthalene. 1-Methylnaphthalene + Oxygen + NADH + H+ <=> cis-1,2-Dihydroxy-1,2-dihydro-8-methylnaphthalene + NAD+ (R06909, EC 1.14.12.12). Catalysed by naphthalene 1,2-dioxygenase ferredoxin component: PFAS1_28605; naphthalene 1,2-dioxygenase subunit alpha: PFAS1_28610; naphthalene 1,2-dioxygenase subunit beta: PFAS1_28615; naphthalene 1,2-dioxygenase ferredoxin reductase component: PFAS1_28600.
- cis-1,2-Dihydroxy-1,2-dihydro-8-methylnaphthalene => 1,2-Dihydroxy-8-methylnaphthalene. cis-1,2-Dihydroxy-1,2-dihydro-8-methylnaphthalene + NAD+ <=> 1,2-Dihydroxy-8-methylnaphthalene + NADH + H+ (R06910, EC 1.3.1.29). Catalysed by cis-1,2-dihydro-1,2-dihydroxynaphthalene/dibenzothiophene dihydrodiol dehydrogenase: PFAS1_28620.
- 3-Methylsalicylate => 2,3-Dihydroxytoluene. 3-Methylsalicylate + Oxygen + NADH + H+ <=> 2,3-Dihydroxytoluene + NAD+ + CO2 + H2O (R06915, EC 1.14.13.1). Catalysed by salicylate hydroxylase: PFAS1_28805.
- 1-Hydroxymethylnaphthalene => 1-Naphthaldehyde. 1-Hydroxymethylnaphthalene + NAD+ <=> 1-Naphthaldehyde + NADH + H+ (R06917, EC 1.1.1.1). Catalysed by S-(hydroxymethyl)glutathione dehydrogenase / alcohol dehydrogenase: PFAS1_17490; alcohol dehydrogenase: PFAS1_00945, PFAS1_18195.
- (2-Naphthyl)methanol => 2-Naphthaldehyde. (2-Naphthyl)methanol + NAD+ <=> 2-Naphthaldehyde + NADH + H+ (R06927, EC 1.1.1.1). Catalysed by S-(hydroxymethyl)glutathione dehydrogenase / alcohol dehydrogenase: PFAS1_17490; alcohol dehydrogenase: PFAS1_00945, PFAS1_18195.
- Nitrobenzene => Catechol. Nitrobenzene + Oxygen + NADH + H+ <=> Catechol + Nitrite + NAD+ (R07706, EC 1.14.12.23). Catalysed by naphthalene 1,2-dioxygenase ferredoxin component: PFAS1_28605; naphthalene 1,2-dioxygenase subunit alpha: PFAS1_28610; naphthalene 1,2-dioxygenase subunit beta: PFAS1_28615; naphthalene 1,2-dioxygenase ferredoxin reductase component: PFAS1_28600.
- 2-Fluorobenzoate => 6-Fluorocyclohexadiene-cis,cis-1,2-diol-1-carboxylate. 2-Fluorobenzoate + NADH + H+ + Oxygen <=> 6-Fluorocyclohexadiene-cis,cis-1,2-diol-1-carboxylate + NAD+ (R08101, EC 1.14.12.10). Catalysed by benzoate/toluate 1,2-dioxygenase subunit alpha: PFAS1_22845; benzoate/toluate 1,2-dioxygenase subunit beta: PFAS1_22850; benzoate/toluate 1,2-dioxygenase reductase component: PFAS1_22855.
- 3-Fluorobenzoate => 5-Fluorocyclohexadiene-cis,cis-1,2-diol-1-carboxylate. 3-Fluorobenzoate + NADH + H+ + Oxygen <=> 5-Fluorocyclohexadiene-cis,cis-1,2-diol-1-carboxylate + NAD+ (R08109, EC 1.14.12.10). Catalysed by benzoate/toluate 1,2-dioxygenase subunit alpha: PFAS1_22845; benzoate/toluate 1,2-dioxygenase subunit beta: PFAS1_22850; benzoate/toluate 1,2-dioxygenase reductase component: PFAS1_22855.
- 5-Fluorocyclohexadiene-cis,cis-1,2-diol-1-carboxylate => 4-Fluorocatechol. 5-Fluorocyclohexadiene-cis,cis-1,2-diol-1-carboxylate + NAD+ <=> 4-Fluorocatechol + NADH + CO2 + H+ (R08112, EC 1.3.1.25). Catalysed by dihydroxycyclohexadiene carboxylate dehydrogenase: benD.
- 4-Fluorobenzoate => 4-Fluorocyclohexadiene-cis,cis-1,2-diol-1-carboxylate. 4-Fluorobenzoate + NADH + H+ + Oxygen <=> 4-Fluorocyclohexadiene-cis,cis-1,2-diol-1-carboxylate + NAD+ (R08110, EC 1.14.12.10). Catalysed by benzoate/toluate 1,2-dioxygenase subunit alpha: PFAS1_22845; benzoate/toluate 1,2-dioxygenase subunit beta: PFAS1_22850; benzoate/toluate 1,2-dioxygenase reductase component: PFAS1_22855.
- 4-Fluorocyclohexadiene-cis,cis-1,2-diol-1-carboxylate => 4-Fluorocatechol. 4-Fluorocyclohexadiene-cis,cis-1,2-diol-1-carboxylate + NAD+ <=> 4-Fluorocatechol + NADH + CO2 + H+ (R08113, EC 1.3.1.25). Catalysed by dihydroxycyclohexadiene carboxylate dehydrogenase: benD.
- 2,4-Dinitrotoluene => 4-Methyl-5-nitrocatechol. 2,4-Dinitrotoluene + NADH + Oxygen + H+ <=> 4-Methyl-5-nitrocatechol + NAD+ + Nitrite (R09233, EC 1.14.12.24). Catalysed by naphthalene 1,2-dioxygenase ferredoxin component: PFAS1_28605; naphthalene 1,2-dioxygenase subunit alpha: PFAS1_28610; naphthalene 1,2-dioxygenase subunit beta: PFAS1_28615; naphthalene 1,2-dioxygenase ferredoxin reductase component: PFAS1_28600.

Name of this pathway: Degradation of aromatic compounds - Pseudomonas frederiksbergensis
KEGG pathway pfk01220
Class: Pathway map

Modules complete in this genome
- Benzoate degradation, benzoate => catechol / methylbenzoate => methylcatechol (M00551)
- Catechol ortho-cleavage, catechol => 3-oxoadipate (M00568)
- Catechol meta-cleavage, catechol => acetyl-CoA / 4-methylcatechol => propanoyl-CoA (M00569)
